One subsystem of Model Exported from COBRA Toolbox (hongzhonglu/yeast_GEM_multi_omics_analysis), a genome-scale metabolic model of Saccharomyces cerevisiae S288C: 5 reactions and 2 genes.

- D-glucose 1-phosphate + H+ + UTP ⇌ diphosphate + UDP-D-glucose in the cytoplasm. UTP-glucose-1-phosphate uridylyltransferase, encoded by YHL012W or UGP1. MetaNetX ID curated (PR #220)
- ATP + D-tagatose → ADP + H+ + D-tagatofuranose 6-phosphate in the cytoplasm. ATP:D-tagatose 6-phosphotransferase, no gene assigned.
- D-tagatofuranose 6-phosphate ⇌ D-fructose 6-phosphate in the cytoplasm. D-tagatose 6-phosphate 4-epimerase, no gene assigned. added after the Biolog update (PR #149); D-tagatose_C Source
- H2O + stachyose → D-galactose + raffinose in the cytoplasm. a-galactosidase (stachyose), no gene assigned. metabolites observed in metabolomics data (PR #156)
- sucrose + stachyose → 2 raffinose in the cytoplasm. stachyose synthase, no gene assigned. metabolites observed in metabolomics data (PR #156)

Genes: YHL012W, UGP1

Subsystem: Galactose metabolism